Benzoate degradation in Streptomyces sp. PAMC26508
Subsystem of Path2Models BMID000000142637, a genome-scale metabolic model of Streptomyces sp. PAMC26508. It holds 10 reactions and 18 genes.
The model assigns no subsystems; reactions are grouped by the KEGG pathway of their KEGG reaction, so a group may be only a fragment of its pathway. Arrows are two-way because the pipeline did not curate directions.

reaction | equation | compartment | EC | gene rule | PMID
(S)-3-Hydroxybutanoyl-CoA hydro-lyase | H2O + crotonoyl-CoA(4-) <-> (S)-3-hydroxybutanoyl-CoA(4-) | intracellular | 4.2.1.-, 4.2.1.116, 4.2.1.17, 4.2.1.55 | F750_4119 or F750_6189 or F750_6789 | -
(S)-3-Hydroxybutanoyl-CoA:NADP+ oxidoreductase | H(+) + acetoacetyl-CoA(4-) + NADPH <-> (S)-3-hydroxybutanoyl-CoA(4-) + NADP(+) | intracellular | 1.1.1.157, 1.1.1.35 | F750_1386 or F750_4881 or F750_5707 or F750_5953 or F750_6189 | -
Acetyl-CoA:acetyl-CoA C-acetyltransferase | CoA + acetoacetyl-CoA(4-) <-> 2 acetyl-CoA(4-) | intracellular | 2.3.1.16, 2.3.1.9 | F750_2910 or F750_3102 or F750_4896 or F750_5711 or F750_6188 | -
4-carboxy-4-hydroxy-2-oxoadipate oxaloacetate-lyase (pyruvate-forming) | pyruvate + oxaloacetate <-> 2-hydroxy-4-oxobutane-1,2,4-tricarboxylate | intracellular | 4.1.3.17, 4.1.3.- | F750_6350 | -
R04399 | (1E)-4-oxobut-1-ene-1,2,4-tricarboxylate + H2O <-> 2-hydroxy-4-oxobutane-1,2,4-tricarboxylate | intracellular | 4.2.1.-, 4.2.1.83 | F750_6351 | -
4-hydroxy-4-methyl-2-oxoglutarate pyruvate-lyase (pyruvate-forming) | 2 pyruvate <-> 4-hydroxy-4-methyl-2-oxoglutarate(2-) | intracellular | 4.1.3.17 | F750_6350 | -
benzene,NADH:oxygene 1,2-oxidoreductase | H(+) + NADH(2-) + benzene + dioxygen <-> cis-1,2-dihydrobenzene-1,2-diol + NAD(+) | intracellular | 1.14.12.3 | F750_1782 | -
R07839 | (1E)-4-oxobut-1-ene-1,2,4-tricarboxylate <-> (1E)-4-oxobut-1-ene-1,2,4-tricarboxylate | intracellular | 5.3.3.16 | F750_3341 | -
2-pyrone-4,6-dicarboxylate lactonohydrolase | H(+) + (1E)-4-oxobut-1-ene-1,2,4-tricarboxylate <-> 2-oxo-2H-pyran-4,6-dicarboxylate + H2O | intracellular | 3.1.1.57 | F750_6349 | -
R03966 | (3E)-2-oxohex-3-enedioate <-> (3E)-2-oxohex-3-enedioate | intracellular | 5.3.2.-, 5.3.2.6 | F750_0147 | -

Genes: F750_4119, F750_6189, F750_6789, F750_2910, F750_3102, F750_4896, F750_5711, F750_6188, F750_6351, F750_3341, F750_6349, F750_6350, F750_1386, F750_4881, F750_5707, F750_5953, F750_0147, F750_1782